Biotin metabolism in Streptomyces leeuwenhoekii
Subsystem of 1437453.6 (emmamglass/ProbioticsAndWomensHealth), a genome-scale metabolic model of Streptomyces leeuwenhoekii. It holds 7 reactions and 13 genes.
The model file names no subsystems; reactions are grouped by the subsystem or pathway that their identifiers have in BiGG, VMH, KEGG or MetaCyc, so a group may be only a fragment of its pathway.
The model names genes by KEGG entries, such as apel:CA267_002840. These are probably homologs, not this organism's own genes.

1. S-Adenosyl-L-Methionine:Malonyl-Coa O-Methyltransferase (rxn16385_c), EC 2.1.1.197
   S-Adenosyl-L-methionine + Malonyl-CoA <=> Malonyl-CoA methyl ester + S-Adenosyl-homocysteine  (cytosol)
   Genes: apel:CA267_002840 or acp:A2cp1_3874 or csa:Csal_1164 or aper:A0U91_02715

2. Biotin:CoA ligase (AMP-forming) (rxn00792_c), EC 6.2.1.11, 6.3.4.10, 6.3.4.11
   BIOT + ATP => Biotinyl-5-AMP + PPi  (cytosol)
   Genes: sle:sle_27490 or dga:DEGR_01000 or xbc:ELE36_03340

3. Biotinyl-5'-AMP:apo-[carboxylase] ligase (AMP-forming) (rxn06864_c), EC 6.3.4.10, 6.3.4.11, 6.3.4.15
   Apo-[carboxylase] + Biotinyl-5-AMP <=> Holo-[carboxylase] + AMP + 2 H+  (cytosol)
   Genes: sle:sle_27490 or dga:DEGR_01000 or xbc:ELE36_03340

4. 6-Carboxyhexanoyl-Coa:L-Alanine C-Carboxyhexanoyltransferase (Decarboxylating) (rxn02297_c), EC 2.3.1.47
   Pimeloyl-CoA + L-Alanine + H+ <=> 8-Amino-7-oxononanoate + CoA + CO2  (cytosol)
   Genes: sle:sle_58330

5. 7,8-diaminonanoate transaminase (rxn27779_c), EC 2.6.1.62
   8-Amino-7-oxononanoate + S-Adenosyl-L-methionine <=> 7-8-Diaminononanoate + S-Adenosyl-4-methylthio-2-oxobutanoate  (cytosol)
   Genes: sle:sle_58310

6. 7,8-Diaminononanoate:carbon-dioxide cyclo-ligase (rxn27785_c), EC 6.3.3.3
   ATP + CO2 + 7-8-Diaminononanoate => Dethiobiotin + ADP + Phosphate + 3 H+  (cytosol)
   Genes: sle:sle_58300 or gxy:GLX_05870 or sgl:SG1466

7. Pimelyl-[Acyl-Carrier Protein] Methyl Ester Hydrolase (rxn16573_c), EC 3.1.1.85
   O-[S-(6-methoxycarbonylhexanoyl)pantetheine-4'-phosphoryl]-L-serine(1-) residue + H2O <=> 7-Hydroxy-7-oxoheptanoyl-[acyl-carrier protein] + Methanol  (cytosol)
   Genes: ppd:Ppro_2092

Genes: apel:CA267_002840, acp:A2cp1_3874, csa:Csal_1164, aper:A0U91_02715, sle:sle_58310, sle:sle_27490, dga:DEGR_01000, xbc:ELE36_03340, sle:sle_58330, sle:sle_58300, gxy:GLX_05870, sgl:SG1466, ppd:Ppro_2092